Threonine Biosynthesis (SMP0399156)

Organism: Methyloversatilis universalis Fam500
Category: Metabolite Pathway / Metabolic
Propagated by homology from SMP0000837

Summary
The biosynthesis of threonine starts with oxalacetic acid interacting with an L-glutamic acid through an aspartate aminotransferase resulting in a oxoglutaric acid and an L-aspartic acid. The latter compound is then phosphorylated by an ATP driven Aspartate kinase resulting in an a release of an ADP and an L-aspartyl-4-phosphate. L-aspartyl-4-phosphate then interacts with a hydrogen ion through an NADPH driven aspartate semialdehyde dehydrogenase resulting in the release of a phosphate, an NADP and a L-aspartate-semialdehyde. The latter compound interacts with a hydrogen ion through a NADPH driven aspartate kinase / homoserine dehydrogenase resulting in the release of an NADP and a L-homoserine. L-homoserine is phosphorylated through an ATP driven homoserine kinase resulting in the release of an ADP, a hydrogen ion and a O-phosphohomoserine. O-phosphohomoserine then interacts with a water molecule and threonine synthase resulting in the release of a phosphate and an L-threonine.